376_genome (pavan-kumar-s/community_modelling): (R)- and (S)-3-hydroxybutanoate biosynthesis (engineered)
Organism: an organism or community that the file does not name
9 reactions and 1 gene.

- NADP + (R)-3-Hydroxyacyl-CoA ⇌ H+ + NADPH + 3-Oxoacyl-CoA in the cytosol. (3R)-3-Hydroxyacyl-CoA:NADP+ oxidoreductase (EC 1.1.1.36), encoded by NODE_1_1380870_1381604.
- NAD + M_3_Hydroxybutyryl_CoA ⇌ 2 H+ + NADH + Acetoacetyl-CoA in the cytosol. 3_Hydroxybutyryl_CoA_reductase (EC 1.1.1.36), encoded by NODE_1_1380870_1381604.
- H+ + NADPH + Acetoacetyl-CoA → NADP + (R)-3-Hydroxybutanoyl-CoA in the cytosol. (R)-3-Hydroxybutanoyl-CoA:NADP+ oxidoreductase (EC 1.1.1.36), encoded by NODE_1_1380870_1381604.
- 2 H+ + NADPH + Acetoacetyl-CoA → NADP + 3-Hydroxybutanoyl-CoA in the cytosol. (S)-3-Hydroxybutanoyl-CoA:NADP+ oxidoreductase (EC 1.1.1.36), encoded by NODE_1_1380870_1381604.
- H+ + NADPH + 3-Oxodecanoyl-CoA ⇌ NADP + (R)-Hydroxydecanoyl-CoA in the cytosol. (3R)-3-Hydroxyacyl-CoA:NADP+ oxidoreductase (EC 1.1.1.36), encoded by NODE_1_1380870_1381604.
- H+ + NADPH + 3-Oxododecanoyl-CoA ⇌ NADP + (R)-3-Hydroxydodecanoyl-CoA in the cytosol. (R)-Hydroxyacyl-CoA:NADP oxidoreductase (EC 1.1.1.36), encoded by NODE_1_1380870_1381604.
- H+ + NADPH + 3-Oxotetradecanoyl-CoA ⇌ NADP + (R)-3-hydroxytetradecanoyl-coa in the cytosol. (3R)-3-Hydroxyacyl-CoA:NADP+ oxidoreductase (EC 1.1.1.36), encoded by NODE_1_1380870_1381604.
- H+ + NADPH + 3-Oxohexanoyl-CoA ⇌ NADP + (R)-Hydroxyhexanoyl-CoA in the cytosol. (3R)-3-Hydroxyacyl-CoA:NADP+ oxidoreductase (EC 1.1.1.36), encoded by NODE_1_1380870_1381604.
- H+ + NADPH + 3-Oxooctanoyl-CoA ⇌ NADP + (R)-Hydroxyoctanoyl-CoA in the cytosol. (3R)-3-Hydroxyacyl-CoA:NADP+ oxidoreductase (EC 1.1.1.36), encoded by NODE_1_1380870_1381604.